Homologous recombination - Yersinia pestis Shasta
KEGG pathway ypv03440
Organism: Yersinia pestis Shasta (Prokaryotes > Bacteria > Enterobacteria > Yersinia)
Projected from a reference pathway through KEGG orthologs, so not all of it need apply to this organism.
Class: Genetic Information Processing > Replication and repair

[Genes]
recJ (BZ15_2686): single-stranded-DNA-specific exonuclease RecJ [K07462; EC 3.1.-.-]
ssb (BZ15_3248): single-stranded DNA-binding protein [K03111]
recF (BZ15_3607): DNA replication and repair RecF family protein [K03629]
recO (BZ15_807): DNA repair protein RecO [K03584]
recR (BZ15_407): recombination protein RecR [K06187]
recA (BZ15_216): protein RecA [K03553]
polA (BZ15_3550): DNA polymerase I [K02335; EC 2.7.7.7]
ruvA (BZ15_1480): Holliday junction DNA helicase RuvA [K03550]
ruvB (BZ15_1479): Holliday junction DNA helicase RuvB [K03551; EC 5.6.2.4]
ruvC (BZ15_1481): crossover junction endodeoxyribonuclease RuvC [K01159; EC 3.1.21.10]
recG (BZ15_3532): ATP-dependent DNA helicase RecG [K03655; EC 5.6.2.4]
recB (BZ15_2552): exodeoxyribonuclease V, beta subunit [K03582; EC 3.1.11.5]
recC (BZ15_2554): exodeoxyribonuclease V, gamma subunit [K03583; EC 3.1.11.5]
recD (BZ15_2551): exodeoxyribonuclease V, alpha subunit [K03581; EC 3.1.11.5]
dnaE (BZ15_2511): DNA polymerase III [K02337; EC 2.7.7.7]
dnaE (BZ15_4261): DNA polymerase III [K02337; EC 2.7.7.7]
dnaN (BZ15_3606): DNA polymerase III, beta subunit [K02338; EC 2.7.7.7]
dnaX (BZ15_405): DNA polymerase III, subunit gamma and tau [K02343; EC 2.7.7.7]
holA (BZ15_929): DNA polymerase III, delta subunit [K02340; EC 2.7.7.7]
holB (BZ15_1947): DNA polymerase III, delta' subunit [K02341; EC 2.7.7.7]
dnaQ (BZ15_2482): DNA polymerase III, epsilon subunit [K02342; EC 2.7.7.7]
holE (BZ15_1767): DNA polymerase III subunit theta [K02345; EC 2.7.7.7]
BZ15_80: DNA polymerase III chi subunit, HolC family protein [K02339; EC 2.7.7.7]
holD (BZ15_3144): DNA polymerase III subunit psi [K02344; EC 2.7.7.7]
priA (BZ15_3458): primosomal protein N' [K04066; EC 5.6.2.4]
BZ15_400: primosomal replication priB and priC family protein [K04067]
